One subsystem of 28123.0 (lanl/friendlyNets), a genome-scale metabolic model of Porphyromonas asaccharolytica: 53 reactions and 29 genes.
The model file names no subsystems; reactions are grouped by the subsystem or pathway that their identifiers have in BiGG, VMH, KEGG or MetaCyc, so a group may be only a fragment of its pathway.

1. ATP:CMP phosphotransferase, EC 2.7.4.14, 2.7.4.25
   ATP + CMP + H+ <-> ADP + CDP  (cytosol)
   Genes: EFR34990.1 or EFR34104.1

2. ATP:CDP phosphotransferase, EC 2.7.4.6
   ATP + CDP -> ADP + CTP  (cytosol)

3. 2'-Deoxyuridine 5'-triphosphate:oxydized-thioredoxin 2'-oxidoreductase, EC 1.17.4.2
   trdrd + CTP -> trdox + H2O + dCTP  (cytosol)
   Genes: EFR35399.1

4. dCTP:cytidine 5'-phosphotransferase, EC 2.7.1.48
   dCTP + Cytidine <-> CMP + H+ + dCDP  (cytosol)
   Genes: EFR34529.1 or EFR34004.1

5. ATP:dCMP phosphotransferase, EC 2.7.4.14, 2.7.4.25
   dCMP + ATP + H+ <-> dCDP + ADP  (cytosol)
   Genes: EFR34990.1 or EFR34104.1

6. dCTP:uridine 5'-phosphotransferase, EC 2.7.1.48
   Uridine + dCTP <-> H+ + UMP + dCDP  (cytosol)
   Genes: EFR34529.1 or EFR34004.1

7. dATP:uridine 5'-phosphotransferase, EC 2.7.1.48
   dATP + Uridine <-> dADP + H+ + UMP  (cytosol)
   Genes: EFR34529.1 or EFR34004.1

8. Uridine 5'-monophosphate phosphohydrolase, EC 3.1.3.5
   H2O + UMP -> Phosphate + Uridine  (cytosol)
   Genes: EFR34256.1 or EFR35343.1 or EFR35374.1 or EFR35214.1

9. dTTP:uridine 5'-phosphotransferase, EC 2.7.1.48
   Uridine + TTP -> H+ + UMP + dTDP  (cytosol)
   Genes: EFR34529.1 or EFR34004.1

10. dGTP:uridine 5'-phosphotransferase, EC 2.7.1.48
   dGTP + Uridine <-> H+ + UMP + dGDP  (cytosol)
   Genes: EFR34529.1 or EFR34004.1

11. ATP:UMP phosphotransferase, EC 2.7.4.14, 2.7.4.22, 2.7.4.4
   ATP + H+ + UMP <-> ADP + UDP  (cytosol)
   Genes: EFR34677.1

12. dUTP:uridine 5'-phosphotransferase, EC 2.7.1.48
   Uridine + dUTP <-> H+ + UMP + dUDP  (cytosol)
   Genes: EFR34529.1 or EFR34004.1

13. ITP:uridine 5'-phosphotransferase, EC 2.7.1.48
   ITP + Uridine <-> H+ + IDP + UMP  (cytosol)
   Genes: EFR34529.1

14. ITP:cytidine 5'-phosphotransferase, EC 2.7.1.48
   ITP + Cytidine <-> IDP + CMP + H+  (cytosol)
   Genes: EFR34529.1

15. dUTP:cytidine 5'-phosphotransferase, EC 2.7.1.48
   dUTP + Cytidine <-> dUDP + CMP + H+  (cytosol)
   Genes: EFR34529.1 or EFR34004.1

16. dGTP:cytidine 5'-phosphotransferase, EC 2.7.1.48
   dGTP + Cytidine <-> CMP + H+ + dGDP  (cytosol)
   Genes: EFR34529.1 or EFR34004.1

17. ATP:dTDP phosphotransferase, EC 2.7.4.6
   ATP + dTDP -> ADP + TTP  (cytosol)

18. dTTP:cytidine 5'-phosphotransferase, EC 2.7.1.48
   TTP + Cytidine -> CMP + H+ + dTDP  (cytosol)
   Genes: EFR34529.1 or EFR34004.1

19. UTP:uridine 5'-phosphotransferase, EC 2.7.1.48
   UTP + Uridine -> UDP + H+ + UMP  (cytosol)
   Genes: EFR34529.1 or EFR34004.1

20. GTP:uridine 5'-phosphotransferase, EC 2.7.1.48
   GTP + Uridine -> GDP + H+ + UMP  (cytosol)
   Genes: EFR34529.1

21. ATP:uridine 5'-phosphotransferase, EC 2.7.1.48
   ATP + Uridine -> ADP + H+ + UMP  (cytosol)
   Genes: EFR34529.1

22. dATP:cytidine 5'-phosphotransferase, EC 2.7.1.48
   dATP + Cytidine <-> CMP + H+ + dADP  (cytosol)
   Genes: EFR34529.1 or EFR34004.1

23. NADPH:oxidized-thioredoxin oxidoreductase, EC 1.6.4.5, 1.8.1.9
   NADPH + H+ + trdox <-> NADP + trdrd  (cytosol)
   Genes: EFR35090.1

24. 2'-Deoxyuridine 5'-triphosphate:oxydized-thioredoxin 2'-oxidoreductase, EC 1.17.4.2
   UTP + trdrd -> H2O + dUTP + trdox  (cytosol)
   Genes: EFR35399.1

25. dUTP nucleotidohydrolase, EC 3.6.1.19, 3.6.1.23
   H2O + dUTP -> PPi + 2 H+ + dUMP  (cytosol)
   Genes: EFR35414.1

26. 2'-Deoxyuridine 5'-monophosphate phosphohydrolase, EC 3.1.3.5
   H2O + dUMP -> Phosphate + Deoxyuridine  (cytosol)
   Genes: EFR34256.1 or EFR35343.1 or EFR35214.1 or EFR35374.1 or EFR35374.1

27. deoxyuridine:orthophosphate 2-deoxy-D-ribosyltransferase, EC 2.4.2.1, 2.4.2.23, 2.4.2.3
   Phosphate + Deoxyuridine <-> Uracil + deoxyribose-1-phosphate  (cytosol)
   Genes: EFR33957.1 or EFR34118.1

28. UMP:diphosphate phospho-alpha-D-ribosyltransferase, EC 2.4.2.9
   Uracil + PRPP -> PPi + H+ + UMP  (cytosol)
   Genes: EFR35279.1

29. 5,10-Methylenetetrahydrofolate:dUMP C-methyltransferase, EC 2.1.1.45
   5-10-Methylenetetrahydrofolate + dUMP -> dTMP + Dihydrofolate  (cytosol)
   Genes: EFR34435.1

30. Thymidylate 5'-phosphohydrolase, EC 3.1.3.35, 3.1.3.5
   dTMP + H2O -> Phosphate + Thymidine  (cytosol)
   Genes: EFR34256.1 or EFR35343.1 or EFR35374.1 or EFR35214.1

31. ATP:thymidine 5'-phosphotransferase, EC 2.7.1.21
   ATP + Thymidine -> ADP + H+ + dTMP  (cytosol)

32. ATP:dTMP phosphotransferase, EC 2.7.4.12, 2.7.4.13, 2.7.4.9
   ATP + H+ + dTMP -> ADP + dTDP  (cytosol)

33. CTP diphosphohydrolase (diphosphate-forming), EC 3.6.1.-, 3.6.1.65, 3.6.1.8
   H2O + CTP -> PPi + CMP + 2 H+  (cytosol)
   Genes: EFR34615.1

34. 2'-Deoxycytidine 5'-monophosphate phosphohydrolase, EC 3.1.3.-, 3.1.3.5
   H2O + dCMP -> Deoxycytidine + Phosphate  (cytosol)
   Genes: EFR34256.1 or EFR35343.1 or EFR35214.1 or EFR35374.1

35. Deoxycytidine aminohydrolase, EC 3.5.4.14, 3.5.4.5
   H2O + H+ + Deoxycytidine -> NH3 + Deoxyuridine  (cytosol)
   Genes: EFR34106.1

36. dCMP aminohydrolase, EC 3.5.4.12
   H2O + H+ + dCMP -> dUMP + NH3  (cytosol)
   Genes: EFR35141.1

37. (S)-Dihydroorotate amidohydrolase, EC 3.5.2.3
   S-Dihydroorotate + H2O <-> N-Carbamoyl-L-aspartate + H+  (cytosol)
   Genes: EFR35257.1

38. 2',3'-Cyclic CMP 3'-nucleotidohydrolase, EC 3.1.4.16
   2',3'-Cyclic CMP + H2O -> 3'-CMP + H+  (cytosol)
   Genes: EFR35343.1

39. Cytidine-5'-monophosphate phosphohydrolase, EC 3.1.3.5, 3.1.3.91
   H2O + CMP -> Phosphate + Cytidine  (cytosol)
   Genes: EFR34256.1 or EFR35343.1 or EFR35214.1 or EFR35374.1

40. GTP:cytidine 5'-phosphotransferase, EC 2.7.1.-, 2.7.1.48
   GTP + Cytidine -> GDP + CMP + H+  (cytosol)
   Genes: EFR34529.1

41. ATP:cytidine 5'-phosphotransferase, EC 2.7.1.-, 2.7.1.213, 2.7.1.48
   ATP + Cytidine -> ADP + CMP + H+  (cytosol)
   Genes: EFR34529.1

42. UTP:cytidine 5'-phosphotransferase, EC 2.7.1.48
   UTP + Cytidine -> UDP + CMP + H+  (cytosol)
   Genes: EFR34529.1

43. Cytidine aminohydrolase, EC 3.5.4.5
   H2O + H+ + Cytidine -> NH3 + Uridine  (cytosol)
   Genes: EFR34106.1

44. 2',3'-Cyclic UMP 3'-nucleotidohydrolase, EC 3.1.4.16
   2',3'-Cyclic UMP + H2O -> 3'-UMP + H+  (cytosol)
   Genes: EFR35343.1

45. hydrogen-carbonate:L-glutamine amido-ligase (ADP-forming, carbamate-phosphorylating), EC 6.3.5.5
   H2O + 2 ATP + L-Glutamine + H2CO3 -> 2 ADP + Phosphate + L-Glutamate + 2 H+ + Carbamoylphosphate  (cytosol)
   Genes: EFR34987.1 and EFR35007.1

46. Carbamoyl-phosphate:L-aspartate carbamoyltransferase, EC 2.1.3.2
   L-Aspartate + Carbamoylphosphate -> Phosphate + H+ + N-Carbamoyl-L-aspartate  (cytosol)
   Genes: EFR35460.1 or EFR35452.1

47. (S)-dihydroorotate:NAD+ oxidoreductase, EC 1.3.1.14, 1.3.3.2
   NAD + S-Dihydroorotate <-> NADH + H+ + Orotate  (cytosol)
   Genes: EFR34224.1 or EFR34175.1

48. Orotidine-5'-phosphate:diphosphate phospho-alpha-D-ribosyl-transferase, EC 2.4.2.10
   Orotate + PRPP -> PPi + H+ + Orotidylic acid  (cytosol)
   Genes: EFR35123.1

49. orotidine-5'-phosphate carboxy-lyase (UMP-forming), EC 4.1.1.23
   Orotidylic acid + H+ -> UMP + CO2  (cytosol)
   Genes: EFR33889.1

50. ATP:UDP phosphotransferase, EC 2.7.4.6
   ATP + UDP -> ADP + UTP  (cytosol)

51. Uridine triphosphate pyrophosphohydrolase, EC 3.6.1.19, 3.6.1.8
   UTP + H2O -> PPi + 2 H+ + UMP  (cytosol)
   Genes: EFR34615.1

52. UTP:L-glutamine amido-ligase (ADP-forming), EC 6.3.4.2
   H2O + ATP + L-Glutamine + UTP -> ADP + Phosphate + L-Glutamate + CTP + 2 H+  (cytosol)
   Genes: EFR34997.1

53. UTP:ammonia ligase(ADP-forming), EC 6.3.4.2
   ATP + NH3 + UTP -> ADP + Phosphate + CTP + 2 H+  (cytosol)
   Genes: EFR34997.1

Subsystem: Pyrimidine metabolism